Transport [erm, vm] in Saccharomyces cerevisiae S288C
Subsystem of The Consensus Genome-Scale Metabolic Model of Yeast (hongzhonglu/digital_cell_course), a genome-scale metabolic model of Saccharomyces cerevisiae S288C. It holds 40 reactions.

- phosphatidate (1-16:0, 2-16:1) [endoplasmic reticulum membrane] <-> phosphatidate (1-16:0, 2-16:1) [vacuolar membrane]. phosphatidate (1-16:0, 2-16:1) transport, ER membrane-vacuolar membrane, no gene assigned.
- phosphatidate (1-16:1, 2-16:1) [endoplasmic reticulum membrane] <-> phosphatidate (1-16:1, 2-16:1) [vacuolar membrane]. phosphatidate (1-16:1, 2-16:1) transport, ER membrane-vacuolar membrane, no gene assigned.
- phosphatidate (1-18:0, 2-16:1) [endoplasmic reticulum membrane] <-> phosphatidate (1-18:0, 2-16:1) [vacuolar membrane]. phosphatidate (1-18:0, 2-16:1) transport, ER membrane-vacuolar membrane, no gene assigned.
- phosphatidate (1-18:1, 2-16:1) [endoplasmic reticulum membrane] <-> phosphatidate (1-18:1, 2-16:1) [vacuolar membrane]. phosphatidate (1-18:1, 2-16:1) transport, ER membrane-vacuolar membrane, no gene assigned.
- phosphatidate (1-16:0, 2-18:1) [endoplasmic reticulum membrane] <-> phosphatidate (1-16:0, 2-18:1) [vacuolar membrane]. phosphatidate (1-16:0, 2-18:1) transport, ER membrane-vacuolar membrane, no gene assigned.
- phosphatidate (1-16:1, 2-18:1) [endoplasmic reticulum membrane] <-> phosphatidate (1-16:1, 2-18:1) [vacuolar membrane]. phosphatidate (1-16:1, 2-18:1) transport, ER membrane-vacuolar membrane, no gene assigned.
- phosphatidate (1-18:0, 2-18:1) [endoplasmic reticulum membrane] <-> phosphatidate (1-18:0, 2-18:1) [vacuolar membrane]. phosphatidate (1-18:0, 2-18:1) transport, ER membrane-vacuolar membrane, no gene assigned.
- phosphatidate (1-18:1, 2-18:1) [endoplasmic reticulum membrane] <-> phosphatidate (1-18:1, 2-18:1) [vacuolar membrane]. phosphatidate (1-18:1, 2-18:1) transport, ER membrane-vacuolar membrane, no gene assigned.
- 1-phosphatidyl-1D-myo-inositol (1-16:0, 2-16:1) [endoplasmic reticulum membrane] <-> 1-phosphatidyl-1D-myo-inositol (1-16:0, 2-16:1) [vacuolar membrane]. 1-phosphatidyl-1D-myo-inositol (1-16:0, 2-16:1) transport, ER membrane-vacuolar membrane, no gene assigned.
- 1-phosphatidyl-1D-myo-inositol (1-16:1, 2-16:1) [endoplasmic reticulum membrane] <-> 1-phosphatidyl-1D-myo-inositol (1-16:1, 2-16:1) [vacuolar membrane]. 1-phosphatidyl-1D-myo-inositol (1-16:1, 2-16:1) transport, ER membrane-vacuolar membrane, no gene assigned.
- 1-phosphatidyl-1D-myo-inositol (1-18:0, 2-16:1) [endoplasmic reticulum membrane] <-> 1-phosphatidyl-1D-myo-inositol (1-18:0, 2-16:1) [vacuolar membrane]. 1-phosphatidyl-1D-myo-inositol (1-18:0, 2-16:1) transport, ER membrane-vacuolar membrane, no gene assigned.
- 1-phosphatidyl-1D-myo-inositol (1-18:1, 2-16:1) [endoplasmic reticulum membrane] <-> 1-phosphatidyl-1D-myo-inositol (1-18:1, 2-16:1) [vacuolar membrane]. 1-phosphatidyl-1D-myo-inositol (1-18:1, 2-16:1) transport, ER membrane-vacuolar membrane, no gene assigned.
- 1-phosphatidyl-1D-myo-inositol (1-16:0, 2-18:1) [endoplasmic reticulum membrane] <-> 1-phosphatidyl-1D-myo-inositol (1-16:0, 2-18:1) [vacuolar membrane]. 1-phosphatidyl-1D-myo-inositol (1-16:0, 2-18:1) transport, ER membrane-vacuolar membrane, no gene assigned.
- 1-phosphatidyl-1D-myo-inositol (1-16:1, 2-18:1) [endoplasmic reticulum membrane] <-> 1-phosphatidyl-1D-myo-inositol (1-16:1, 2-18:1) [vacuolar membrane]. 1-phosphatidyl-1D-myo-inositol (1-16:1, 2-18:1) transport, ER membrane-vacuolar membrane, no gene assigned.
- 1-phosphatidyl-1D-myo-inositol (1-18:0, 2-18:1) [endoplasmic reticulum membrane] <-> 1-phosphatidyl-1D-myo-inositol (1-18:0, 2-18:1) [vacuolar membrane]. 1-phosphatidyl-1D-myo-inositol (1-18:0, 2-18:1) transport, ER membrane-vacuolar membrane, no gene assigned.
- 1-phosphatidyl-1D-myo-inositol (1-18:1, 2-18:1) [endoplasmic reticulum membrane] <-> 1-phosphatidyl-1D-myo-inositol (1-18:1, 2-18:1) [vacuolar membrane]. 1-phosphatidyl-1D-myo-inositol (1-18:1, 2-18:1) transport, ER membrane-vacuolar membrane, no gene assigned.
- phosphatidyl-L-serine (1-16:0, 2-16:1) [endoplasmic reticulum membrane] <-> phosphatidyl-L-serine (1-16:0, 2-16:1) [vacuolar membrane]. phosphatidyl-L-serine (1-16:0, 2-16:1) transport, ER membrane-vacuolar membrane, no gene assigned.
- phosphatidyl-L-serine (1-16:1, 2-16:1) [endoplasmic reticulum membrane] <-> phosphatidyl-L-serine (1-16:1, 2-16:1) [vacuolar membrane]. phosphatidyl-L-serine (1-16:1, 2-16:1) transport, ER membrane-vacuolar membrane, no gene assigned.
- phosphatidyl-L-serine (1-18:0, 2-16:1) [endoplasmic reticulum membrane] <-> phosphatidyl-L-serine (1-18:0, 2-16:1) [vacuolar membrane]. phosphatidyl-L-serine (1-18:0, 2-16:1) transport, ER membrane-vacuolar membrane, no gene assigned.
- phosphatidyl-L-serine (1-18:1, 2-16:1) [endoplasmic reticulum membrane] <-> phosphatidyl-L-serine (1-18:1, 2-16:1) [vacuolar membrane]. phosphatidyl-L-serine (1-18:1, 2-16:1) transport, ER membrane-vacuolar membrane, no gene assigned.
- phosphatidyl-L-serine (1-16:0, 2-18:1) [endoplasmic reticulum membrane] <-> phosphatidyl-L-serine (1-16:0, 2-18:1) [vacuolar membrane]. phosphatidyl-L-serine (1-16:0, 2-18:1) transport, ER membrane-vacuolar membrane, no gene assigned.
- phosphatidyl-L-serine (1-16:1, 2-18:1) [endoplasmic reticulum membrane] <-> phosphatidyl-L-serine (1-16:1, 2-18:1) [vacuolar membrane]. phosphatidyl-L-serine (1-16:1, 2-18:1) transport, ER membrane-vacuolar membrane, no gene assigned.
- phosphatidyl-L-serine (1-18:0, 2-18:1) [endoplasmic reticulum membrane] <-> phosphatidyl-L-serine (1-18:0, 2-18:1) [vacuolar membrane]. phosphatidyl-L-serine (1-18:0, 2-18:1) transport, ER membrane-vacuolar membrane, no gene assigned.
- phosphatidyl-L-serine (1-18:1, 2-18:1) [endoplasmic reticulum membrane] <-> phosphatidyl-L-serine (1-18:1, 2-18:1) [vacuolar membrane]. phosphatidyl-L-serine (1-18:1, 2-18:1) transport, ER membrane-vacuolar membrane, no gene assigned.
- phosphatidylethanolamine (1-16:0, 2-16:1) [vacuolar membrane] <-> phosphatidylethanolamine (1-16:0, 2-16:1) [endoplasmic reticulum membrane]. phosphatidylethanolamine (1-16:0, 2-16:1) transport, vacuolar membrane-ER membrane, no gene assigned.
- phosphatidylethanolamine (1-16:1, 2-16:1) [vacuolar membrane] <-> phosphatidylethanolamine (1-16:1, 2-16:1) [endoplasmic reticulum membrane]. phosphatidylethanolamine (1-16:1, 2-16:1) transport, vacuolar membrane-ER membrane, no gene assigned.
- phosphatidylethanolamine (1-18:0, 2-16:1) [vacuolar membrane] <-> phosphatidylethanolamine (1-18:0, 2-16:1) [endoplasmic reticulum membrane]. phosphatidylethanolamine (1-18:0, 2-16:1) transport, vacuolar membrane-ER membrane, no gene assigned.
- phosphatidylethanolamine (1-18:1, 2-16:1) [vacuolar membrane] <-> phosphatidylethanolamine (1-18:1, 2-16:1) [endoplasmic reticulum membrane]. phosphatidylethanolamine (1-18:1, 2-16:1) transport, vacuolar membrane-ER membrane, no gene assigned.
- phosphatidylethanolamine (1-16:0, 2-18:1) [vacuolar membrane] <-> phosphatidylethanolamine (1-16:0, 2-18:1) [endoplasmic reticulum membrane]. phosphatidylethanolamine (1-16:0, 2-18:1) transport, vacuolar membrane-ER membrane, no gene assigned.
- phosphatidylethanolamine (1-16:1, 2-18:1) [vacuolar membrane] <-> phosphatidylethanolamine (1-16:1, 2-18:1) [endoplasmic reticulum membrane]. phosphatidylethanolamine (1-16:1, 2-18:1) transport, vacuolar membrane-ER membrane, no gene assigned.
- phosphatidylethanolamine (1-18:0, 2-18:1) [vacuolar membrane] <-> phosphatidylethanolamine (1-18:0, 2-18:1) [endoplasmic reticulum membrane]. phosphatidylethanolamine (1-18:0, 2-18:1) transport, vacuolar membrane-ER membrane, no gene assigned.
- phosphatidylethanolamine (1-18:1, 2-18:1) [vacuolar membrane] <-> phosphatidylethanolamine (1-18:1, 2-18:1) [endoplasmic reticulum membrane]. phosphatidylethanolamine (1-18:1, 2-18:1) transport, vacuolar membrane-ER membrane, no gene assigned.
- 1-phosphatidyl-1D-myo-inositol 3-phosphate (1-16:0, 2-16:1) [vacuolar membrane] <-> 1-phosphatidyl-1D-myo-inositol 3-phosphate (1-16:0, 2-16:1) [endoplasmic reticulum membrane]. 1-phosphatidyl-1D-myo-inositol 3-phosphate (1-16:0, 2-16:1) transport, vacuolar membrane-ER membrane, no gene assigned.
- 1-phosphatidyl-1D-myo-inositol 3-phosphate (1-16:1, 2-16:1) [vacuolar membrane] <-> 1-phosphatidyl-1D-myo-inositol 3-phosphate (1-16:1, 2-16:1) [endoplasmic reticulum membrane]. 1-phosphatidyl-1D-myo-inositol 3-phosphate (1-16:1, 2-16:1) transport, vacuolar membrane-ER membrane, no gene assigned.
- 1-phosphatidyl-1D-myo-inositol 3-phosphate (1-18:0, 2-16:1) [vacuolar membrane] <-> 1-phosphatidyl-1D-myo-inositol 3-phosphate (1-18:0, 2-16:1) [endoplasmic reticulum membrane]. 1-phosphatidyl-1D-myo-inositol 3-phosphate (1-18:0, 2-16:1) transport, vacuolar membrane-ER membrane, no gene assigned.
- 1-phosphatidyl-1D-myo-inositol 3-phosphate (1-18:1, 2-16:1) [vacuolar membrane] <-> 1-phosphatidyl-1D-myo-inositol 3-phosphate (1-18:1, 2-16:1) [endoplasmic reticulum membrane]. 1-phosphatidyl-1D-myo-inositol 3-phosphate (1-18:1, 2-16:1) transport, vacuolar membrane-ER membrane, no gene assigned.
- 1-phosphatidyl-1D-myo-inositol 3-phosphate (1-16:0, 2-18:1) [vacuolar membrane] <-> 1-phosphatidyl-1D-myo-inositol 3-phosphate (1-16:0, 2-18:1) [endoplasmic reticulum membrane]. 1-phosphatidyl-1D-myo-inositol 3-phosphate (1-16:0, 2-18:1) transport, vacuolar membrane-ER membrane, no gene assigned.
- 1-phosphatidyl-1D-myo-inositol 3-phosphate (1-16:1, 2-18:1) [vacuolar membrane] <-> 1-phosphatidyl-1D-myo-inositol 3-phosphate (1-16:1, 2-18:1) [endoplasmic reticulum membrane]. 1-phosphatidyl-1D-myo-inositol 3-phosphate (1-16:1, 2-18:1) transport, vacuolar membrane-ER membrane, no gene assigned.
- 1-phosphatidyl-1D-myo-inositol 3-phosphate (1-18:0, 2-18:1) [vacuolar membrane] <-> 1-phosphatidyl-1D-myo-inositol 3-phosphate (1-18:0, 2-18:1) [endoplasmic reticulum membrane]. 1-phosphatidyl-1D-myo-inositol 3-phosphate (1-18:0, 2-18:1) transport, vacuolar membrane-ER membrane, no gene assigned.
- 1-phosphatidyl-1D-myo-inositol 3-phosphate (1-18:1, 2-18:1) [vacuolar membrane] <-> 1-phosphatidyl-1D-myo-inositol 3-phosphate (1-18:1, 2-18:1) [endoplasmic reticulum membrane]. 1-phosphatidyl-1D-myo-inositol 3-phosphate (1-18:1, 2-18:1) transport, vacuolar membrane-ER membrane, no gene assigned.